Xylan Metabolism in an organism or community that the file does not name
Subsystem of SRR9220241.asm1 (Gibbons-Lab/2021_microbiome_course_data), a genome-scale metabolic model of an organism or community that the file does not name. It holds 4 reactions and 2 genes.
The model file names no subsystems; reactions are grouped by the subsystem or pathway that their identifiers have in BiGG, VMH, KEGG or MetaCyc, so a group may be only a fragment of its pathway.

- H2O + Xylan (4 backbone units, 1 glcur side chain) ⇌ D-Glucuronate + Xylotetraose in the cytosol. Alpha-glucuronidase, de-branching xylan, no gene assigned.
- 3 H2O + Xylotetraose ⇌ 4 D-Xylose in the cytosol. Exo-xylosidase, encoded by k141_9_232 or k141_9_236.
- 2 H2O + Xylotriose ⇌ 3 D-Xylose in the cytosol. Exo-xylosidase, encoded by k141_9_232 or k141_9_236.
- H2O + Xylobiose ⇌ 2 D-Xylose in the cytosol. Exo-xylosidase, encoded by k141_9_232 or k141_9_236.

Genes: k141_9_232, k141_9_236